Path2Models BMID000000141352: Pentose phosphate pathway
Organism: Eggerthella sp. (strain YY7918)
16 reactions and 13 genes.
The model assigns no subsystems; reactions are grouped by the KEGG pathway of their KEGG reaction, so a group may be only a fragment of its pathway. Arrows are two-way because the pipeline did not curate directions.

1. D-fructose-1,6-bisphosphate D-glyceraldehyde-3-phosphate-lyase (glycerone-phosphate-forming) (MNXR2184_i), EC 4.1.2.13
   D-fructofuranose 1,6-bisphosphate(4-) ⇌ D-glyceraldehyde 3-phosphate + glycerone phosphate  (intracellular)
   Genes: EGYY_11660 or EGYY_28100

2. Sedoheptulose-7-phosphate:D-glyceraldehyde-3-phosphate glycolaldehyde transferase (MNXR56324_i), EC 2.2.1.1
   sedoheptulose 7-phosphate(2-) + D-glyceraldehyde 3-phosphate ⇌ D-xylulose 5-phosphate(2-) + D-ribose 5-phosphate  (intracellular)
   Genes: EGYY_19750 or EGYY_19760

3. ATP:D-ribose-5-phosphate diphosphotransferase (MNXR55861_i), EC 2.7.6.1
   H(+) + AMP + 5-phosphoribosyl diphosphate ⇌ ATP + D-ribose 5-phosphate  (intracellular)
   Genes: EGYY_01940

4. D-ribose-5-phosphate aldose-ketose-isomerase (MNXR55894_i), EC 5.3.1.20, 5.3.1.6
   D-ribulose 5-phosphate(2-) ⇌ D-ribose 5-phosphate  (intracellular)
   Genes: EGYY_21090

5. D-Ribulose-5-phosphate 3-epimerase (MNXR4653_i), EC 5.1.3.1
   D-xylulose 5-phosphate(2-) ⇌ D-ribulose 5-phosphate(2-)  (intracellular)
   Genes: EGYY_17550

6. D-Fructose 6-phosphate:D-glyceraldehyde-3-phosphate glycolaldehyde transferase (MNXR35646_i), EC 2.2.1.1
   D-xylulose 5-phosphate(2-) + D-erythrose 4-phosphate(2-) ⇌ D-glyceraldehyde 3-phosphate + beta-D-fructofuranose 6-phosphate(2-)  (intracellular)
   Genes: EGYY_19750 or EGYY_19760

7. sedoheptulose-7-phosphate:D-glyceraldehyde-3-phosphate glyceronetransferase (MNXR35645_i), EC 2.2.1.2
   D-erythrose 4-phosphate(2-) + beta-D-fructofuranose 6-phosphate(2-) ⇌ sedoheptulose 7-phosphate(2-) + D-glyceraldehyde 3-phosphate  (intracellular)
   Genes: EGYY_20000

8. ATP:D-fructose-6-phosphate 1-phosphotransferase (MNXR39694_i), EC 2.7.1.11
   H(+) + D-fructofuranose 1,6-bisphosphate(4-) + ADP ⇌ ATP + beta-D-fructofuranose 6-phosphate(2-)  (intracellular)
   Genes: EGYY_04530 or EGYY_16190

9. D-Fructose-1,6-bisphosphate 1-phosphohydrolase (MNXR39683_i), EC 3.1.3.11
   H2O + D-fructofuranose 1,6-bisphosphate(4-) ⇌ beta-D-fructofuranose 6-phosphate(2-) + phosphate  (intracellular)
   Genes: EGYY_16190 or EGYY_04530

10. alpha-D-Glucose 6-phosphate ketol-isomerase (MNXR35757_i), EC 5.3.1.9
   beta-D-fructofuranose 6-phosphate(2-) ⇌ alpha-D-glucose 6-phosphate(2-)  (intracellular)
   Genes: EGYY_01600

11. alpha-D-Glucose 6-phosphate ketol-isomerase (MNXR6501_i), EC 5.1.3.15, 5.3.1.9
   alpha-D-glucose 6-phosphate(2-) ⇌ beta-D-glucose 6-phosphate(2-)  (intracellular)
   Genes: EGYY_01600

12. ADP:D-fructose-6-phosphate 1-phosphotransferase (MNXR39702_i), EC 2.7.1.146
   H(+) + AMP + D-fructofuranose 1,6-bisphosphate(4-) ⇌ ADP + beta-D-fructofuranose 6-phosphate(2-)  (intracellular)
   Genes: EGYY_04530 or EGYY_16190

13. 6-Phospho-D-glucono-1,5-lactone lactonohydrolase (MNXR4190_i), EC 3.1.1.31
   H2O + 6-O-phosphono-D-glucono-1,5-lactone ⇌ H(+) + 6-phosphonatooxy-D-gluconate  (intracellular)
   Genes: EGYY_17250

14. beta-D-Glucose:NAD+ 1-oxoreductase (MNXR14840_i), EC 1.1.1.118, 1.1.1.47
   H(+) + NADH(2-) + D-glucono-1,5-lactone ⇌ beta-D-glucose + NAD(+)  (intracellular)
   Genes: EGYY_17230

15. beta-D-Glucose:NADP+ 1-oxoreductase (MNXR6068_i), EC 1.1.1.119, 1.1.1.47
   H(+) + D-glucono-1,5-lactone + NADPH ⇌ beta-D-glucose + NADP(+)  (intracellular)
   Genes: EGYY_17230

16. beta-D-Glucose:oxygen 1-oxidoreductase (MNXR6933_i), EC 1.1.3.4, 1.1.3.5
   beta-D-glucose + dioxygen ⇌ hydrogen peroxide + D-glucono-1,5-lactone  (intracellular)
   Genes: EGYY_17230

Genes: EGYY_11660, EGYY_28100, EGYY_04530, EGYY_16190, EGYY_01600, EGYY_01940, EGYY_19750, EGYY_19760, EGYY_21090, EGYY_17550, EGYY_17250, EGYY_17230, EGYY_20000